One subsystem of Gut microbiome atlas model msp_1276, a genome-scale metabolic model of Succinatimonas hippei (metagenomic species pangenome msp_1276): 7 reactions.
The model file names no subsystems; reactions are grouped by the subsystem or pathway that their identifiers have in BiGG, VMH, KEGG or MetaCyc, so a group may be only a fragment of its pathway.

1. Isocitrate:NADP+ oxidoreductase (decarboxylating), EC 1.1.1.42
   NADP + Isocitrate => NADPH + CO2 + 2-Oxoglutarate  (cytosol)

2. glutathione hydralase (periplasmic), EC 2.3.2.2, 3.4.11.4
   H2O + GSH <=> L-Glutamate + Cys-Gly  (cytosol)

3. membrane alanyl aminopeptidase, EC 3.4.11.2, 3.4.11.1, 3.4.11.23, 3.4.13.3
   H2O + Cys-Gly <=> Glycine + L-Cysteine  (cytosol)

4. (5-Glutamyl)-peptide:amino-acid 5-glutamyltransferase, EC 2.3.2.2
   GSH + L-Amino acid <=> Cys-Gly + (5-L-Glutamyl)-L-amino acid  (cytosol)

5. S-adenosylmethioninamine:cadaverine 3-aminopropyltransferase, EC 2.5.1.16
   S-Adenosylmethioninamine + Cadaverine => H+ + 5-Methylthioadenosine + Aminopropylcadaverine  (cytosol)

6. 2'-deoxyribonucleoside-diphosphate:tryparedoxin-disulfide, EC 1.17.4.1
   H2O + 2'-Deoxyribonucleoside diphosphate + Tryparedoxin disulfide => 2 H+ + Ribonucleoside diphosphate + Tryparedoxin  (cytosol)

7. 2'-deoxyribonucleoside-diphosphate:trypanothione-disulfide, EC 1.17.4.1
   TSH + Ribonucleoside diphosphate => H2O + TSST + 2'-Deoxyribonucleoside diphosphate  (cytosol)

Subsystem: Glutathione metabolism